AGORA2 Salmonella enterica subsp enterica serovar Montevideo str 19N: CoA synthesis
Organism: Salmonella enterica subsp enterica serovar Montevideo str 19N
13 reactions and 12 genes.

reaction | equation | compartment | EC | gene rule | PMID
r0578: ATP:Pantothenate 4-Phosphotransferase | ATP + pantetheine <-> ADP + H+ + Pantetheine 4-phosphate | cytosol | 2.7.1.33 | 763919.3.4424_8.peg | -
PTPAT: Phosphopantetheine Adenylyltransferase (Ec 2.7.7.3) | ATP + H+ + Pantetheine 4-phosphate -> Dephospho-CoA + Diphosphate | cytosol | - | 763919.3.557_15.peg | -
DPCOAK: Dephospho Coenzyme A Kinase | ATP + Dephospho-CoA -> ADP + CoA + H+ | cytosol | 2.7.1.24 | 763919.3.4303_12.peg | -
2DHPL: 2 dehydropantoate formaldehyde lyase 3 methyl 2 oxobutanoate forming | 2-Dehydropantoate <-> 3-methyl-2-oxobutanoate + formaldehyde | cytosol | - | SEEM19N_RS21585 | -
MOHMT: 3-methyl-2-oxobutanoate hydroxymethyltransferase | 3-methyl-2-oxobutanoate + H2O + 5,10-Methylenetetrahydrofolate -> 2-Dehydropantoate + 5,6,7,8-Tetrahydrofolate | cytosol | 2.1.2.11 | 763919.3.4348.peg | -
DPR: 2-dehydropantoate 2-reductase | 2-Dehydropantoate + H+ + NADPH -> NADP+ + (R)-Pantoate | cytosol | 1.1.1.169 | 763919.3.1159.peg or 763919.3.3372.peg | -
PANTS: pantothenate synthase | beta-alanine + ATP + (R)-Pantoate -> AMP + H+ + (R)-Pantothenate + Diphosphate | cytosol | 6.3.2.1 | 763919.3.4347.peg | -
PNTK: Pantothenate Kinase | ATP + (R)-Pantothenate -> D-4-Phosphopantothenate + ADP + H+ | cytosol | 2.7.1.33 | 763919.3.4424_8.peg | -
PPNCL3: Phosphopantothenate-Cysteine Ligase | D-4-Phosphopantothenate + ATP + L-cysteine -> N-((R)-4-Phosphopantothenoyl)-L-cysteine + AMP + H+ + Diphosphate | cytosol | 6.3.2.-, 6.3.2.5 | SEEM19N_RS02680 | -
PPCDC: Phosphopantothenoylcysteine Decarboxylase | N-((R)-4-Phosphopantothenoyl)-L-cysteine + H+ -> CO2 + Pantetheine 4-phosphate | cytosol | 4.1.1.36 | 763919.3.552.peg | -
r0671: (R)-4-Phosphopantothenate:L-Cysteine Ligase Ec:6.3.2.5 | D-4-Phosphopantothenate + CTP + L-cysteine -> N-((R)-4-Phosphopantothenoyl)-L-cysteine + CMP + H+ + Diphosphate | cytosol | 6.3.2.5 | 763919.3.552.peg | -
ACPS1: acyl-carrier protein synthase | apoprotein + CoA -> acyl carrier protein + H+ + adenosine 3,5-bismonophosphate(4-) | cytosol | 2.7.8.7 | SEEM19N_RS16440 | -
ACPpds: [acyl-carrier-protein] phosphodiesterase | acyl carrier protein + H2O -> apoprotein + H+ + Pantetheine 4-phosphate | cytosol | 3.1.4.14 | SEEM19N_RS05455 | -

Genes: SEEM19N_RS21585, SEEM19N_RS16440, SEEM19N_RS05455, 763919.3.4303_12.peg, 763919.3.1159.peg, 763919.3.3372.peg, 763919.3.4348.peg, 763919.3.4347.peg, 763919.3.4424_8.peg, 763919.3.552.peg, SEEM19N_RS02680, 763919.3.557_15.peg